Alanine, aspartate and glutamate metabolism in Lactiplantibacillus plantarum
Subsystem of Lactobacillus plantarum strain O2T60C (Tjmoutinho/Lactobacillus), a genome-scale metabolic model of Lactiplantibacillus plantarum. It holds 14 reactions and 19 genes.
The model file names no subsystems; reactions are grouped by the subsystem or pathway that their identifiers have in BiGG, VMH, KEGG or MetaCyc, so a group may be only a fragment of its pathway.

- H2O + NADP + 4-Oxobutanoate -> NADPH + Succinate + 2 H+ in the cytosol. Succinate-semialdehyde:NADP+ oxidoreductase (EC 1.2.1.16, 1.2.1.79), encoded by 1590_._479_._peg_._2550.
- H2O + N-Acetyl-L-aspartate <-> Acetate + L-Aspartate in the cytosol. N-Acetyl-L-aspartate amidohydrolase (EC 3.5.1.15), encoded by 1590_._479_._peg_._1029.
- H2O + ATP + L-Aspartate + L-Glutamine -> PPi + AMP + L-Glutamate + 2 H+ + L-Asparagine in the cytosol. L-aspartate:L-glutamine amido-ligase (AMP-forming) (EC 6.3.5.4), encoded by 1590_._479_._peg_._2107.
- ATP + NH3 + L-Glutamate -> ADP + Phosphate + L-Glutamine + H+ in the cytosol. L-Glutamate:ammonia ligase (ADP-forming) (EC 6.3.1.2), encoded by 1590_._479_._peg_._1670.
- H2O + NADP + L-Glutamate <-> NADPH + NH3 + 2-Oxoglutarate + H+ in the cytosol. L-Glutamate:NADP+ oxidoreductase (deaminating) (EC 1.4.1.3, 1.4.1.4), encoded by 1590_._479_._peg_._2441.
- 2-Oxoglutarate + L-Aspartate <-> L-Glutamate + Oxaloacetate in the cytosol. L-Aspartate:2-oxoglutarate aminotransferase (EC 2.6.1.1), encoded by 1590_._479_._peg_._1276 or 1590_._479_._peg_._2506 or 1590_._479_._peg_._2743 or 1590_._479_._peg_._2744 or 1590_._479_._peg_._3189 or 1590_._479_._peg_._980 or 1590_._479_._peg_._982.
- L-Glutamate + H+ -> CO2 + GABA in the cytosol. L-glutamate 1-carboxy-lyase (4-aminobutanoate-forming) (EC 4.1.1.15), encoded by 1590_._479_._peg_._282.
- H2O + L-Asparagine -> NH3 + L-Aspartate in the cytosol. L-Asparagine amidohydrolase (EC 3.5.1.1, 3.5.1.38), encoded by 1590_._479_._peg_._579.
- ATP + NH3 + L-Aspartate -> PPi + AMP + 2 H+ + L-Asparagine in the cytosol. L-Aspartate:ammonia ligase (AMP-forming) (EC 6.3.1.1, 6.3.5.4), encoded by 1590_._479_._peg_._2087.
- ATP + L-Aspartate + Citrulline <-> PPi + AMP + 2 H+ + L-Argininosuccinate in the cytosol. L-Citrulline:L-aspartate ligase (AMP-forming) (EC 6.3.4.5), encoded by 1590_._479_._peg_._1189.
- L-Argininosuccinate <-> L-Arginine + Fumarate in the cytosol. 2-(Nomega-L-arginino)succinate arginine-lyase (fumarate-forming) (EC 4.3.2.1), encoded by 1590_._479_._peg_._1190.
- L-Aspartate <-> NH3 + Fumarate in the cytosol. L-Aspartate ammonia-lyase (EC 3.5.1.38, 4.3.1.1), encoded by 1590_._479_._peg_._487.
- H2O + NAD + 4-Oxobutanoate -> NADH + Succinate + 2 H+ in the cytosol. Succinate-semialdehyde:NAD+ oxidoreductase (EC 1.2.1.16, 1.2.1.24), encoded by 1590_._479_._peg_._2550.
- H2O + 2 ATP + CO2 + NH3 <-> 2 ADP + Phosphate + 3 H+ + Carbamoylphosphate in the cytosol. Carbon-dioxide:ammonia ligase (ADP-forming,carbamate-phosphorylating) (EC 6.3.4.16, 6.3.4.16-), encoded by 1590_._479_._peg_._894.